AGORA2 Bacillus cereus VD154: Plant polysaccharide degradation
Organism: Bacillus cereus VD154
5 reactions and 4 genes.

reaction | equation | compartment | EC | gene rule | PMID
ABGAFT: UDP-apiose:apigenin 7-O-beta-D-glucoside 2-O-beta-D-apiofuranosyltransferase | Apigenin 7-O-beta-D-glucoside + UDP-apiose ⇌ Apigenin 7-O-[beta-D-apiosyl-(1->2)-beta-D-glucoside] + H+ + UDP | cytosol | - | IK5_RS20125 | -
KESTOASEe: Beta-2-1 fructan degradation, extracellular | 2 H2O + Kestose (2 fru, 1 glc inulin-type fructo-oligosaccharide) → 2 D-Fructose + D-glucose | extracellular space | 3.2.1.65 | - | -
KESTOPTASEe: Beta-2-1 fructan degradation, extracellular | 4 H2O + Kestopentaose (4 fru, 1 glc inulin-type fructo-oligosaccharide) → 4 D-Fructose + D-glucose | extracellular space | 3.2.1.65 | - | -
KESTOTTRASEe: Beta-2-1 fructan degradation, extracellular | 3 H2O + Kestotetraose (3 fru, 1 glc inulin-type fructo-oligosaccharide) → 3 D-Fructose + D-glucose | extracellular space | 3.2.1.65 | - | -
SUCR: sucrose hydrolyzing enzyme | H2O + Sucrose → D-Fructose + D-glucose | cytosol | 3.2.1.26 | WP_002179735.1 or IK5_RS18050 or WP_001044710.1 | -